A KEGG organism pathway
Organism: Halorubrum sp. 2020YC2 (Prokaryotes > Archaea > Methanobacteriota > Halorubrum)
The steps and any description are KEGG's general ones. This genome's genes are matched to them by orthology.

[Reactions]
3-[(3aS,4S,5R,7aS)-5-Hydroxy-7a-methyl-1-oxooctahydro-1H-inden-4-yl]-3-oxopropanoyl-CoA => Acetyl-CoA + (3aS,4S,5R,7aS)-5-Hydroxy-7a-methyl-1-oxooctahydro-1H-indene-4-carboxyl-CoA. 3-[(3aS,4S,5R,7aS)-5-Hydroxy-7a-methyl-1-oxooctahydro-1H-inden-4-yl]-3-oxopropanoyl-CoA + CoA <=> (3aS,4S,5R,7aS)-5-Hydroxy-7a-methyl-1-oxooctahydro-1H-indene-4-carboxyl-CoA + Acetyl-CoA (R13479, EC 2.3.1.16). Catalysed by acetyl-CoA acyltransferase: KI388_07870.
9-Carboxy-6-methyl-3,7-dioxononanoyl-CoA => Acetyl-CoA + 7-Carboxy-4-methyl-5-oxoheptanoyl-CoA. 9-Carboxy-6-methyl-3,7-dioxononanoyl-CoA + CoA <=> 7-Carboxy-4-methyl-5-oxoheptanoyl-CoA + Acetyl-CoA (R13483, EC 2.3.1.16). Catalysed by acetyl-CoA acyltransferase: KI388_07870.
3,24-Dioxocholest-4-en-26-oyl-CoA => Propanoyl-CoA + 3-Oxochol-4-en-24-oyl-CoA. 3,24-Dioxocholest-4-en-26-oyl-CoA + CoA <=> 3-Oxochol-4-en-24-oyl-CoA + Propanoyl-CoA (R13467, EC 2.3.1.16). Catalysed by acetyl-CoA acyltransferase: KI388_07870.
3,22-Dioxochol-4-en-24-oyl-CoA => Acetyl-CoA + 3-Oxopregnene-20-carboxyl-CoA. 3,22-Dioxochol-4-en-24-oyl-CoA + CoA <=> 3-Oxopregnene-20-carboxyl-CoA + Acetyl-CoA (R13471, EC 2.3.1.16). Catalysed by acetyl-CoA acyltransferase: KI388_07870.

The pathway described above: Steroid degradation - Halorubrum sp. 2020YC2
KEGG pathway hazz00984
Class: Metabolism > Xenobiotics biodegradation and metabolism
